Path2Models BMID000000141762: Dioxin degradation
Organism: Chlorobium phaeobacteroides (strain BS1)
2 reactions and 2 genes.
The model assigns no subsystems; reactions are grouped by the KEGG pathway of their KEGG reaction, so a group may be only a fragment of its pathway. Arrows are two-way because the pipeline did not curate directions.

- H(+) + NADH(2-) + acetyl-CoA(4-) <-> CoA + acetaldehyde + NAD(+) in the intracellular. acetaldehyde:NAD+ oxidoreductase (CoA-acetylating) (EC 1.2.1.10), encoded by MetaCyc_GHME_2107_MONOMER or MetaCyc_GHME_2173_MONOMER.
- H(+) + (3E)-2-oxohex-3-enedioate <-> CO(2) + 2-Hydroxy-2,4-pentadienoate in the intracellular. 4-Oxalocrotonate carboxy-lyase (EC 4.1.1.77), no gene assigned.